Cysteine and methionine metabolism - Streptococcus pyogenes SSI-1 (serotype M3)
KEGG pathway sps00270
Organism: Streptococcus pyogenes SSI-1 (serotype M3) (Prokaryotes > Bacteria > Bacilli > Streptococcus)
Projected from a reference pathway through KEGG orthologs, so not all of it need apply to this organism.
Class: Metabolism > Amino acid metabolism

Cysteine biosynthesis, serine => cysteine (module M00021, complete in this genome):
(1) L-Serine <=> O-Acetyl-L-serine. L-Serine + Acetyl-CoA <=> O-Acetyl-L-serine + CoA (R00586, EC 2.3.1.30). Catalysed by serine O-acetyltransferase: SPs1676.
(2) O-Acetyl-L-serine + Hydrogen sulfide => L-Cysteine. O-Acetyl-L-serine + Hydrogen sulfide <=> L-Cysteine + Acetate (R00897, EC 2.5.1.47). Catalysed by cysteine synthase: SPs0499.

Cysteine biosynthesis, methionine => cysteine (module M00609, partly present):
(1) L-Methionine => S-Adenosyl-L-methionine. Orthophosphate + Diphosphate + S-Adenosyl-L-methionine <=> ATP + L-Methionine + H2O (R00177, EC 2.5.1.6). Catalysed by S-adenosylmethionine synthetase: SPs0826, SPs1471.
(2) S-Adenosyl-L-methionine => S-Adenosyl-L-homocysteine. Reaction R10404. No gene is listed for this step.
(3) S-Adenosyl-L-homocysteine => S-Ribosyl-L-homocysteine. S-Adenosyl-L-homocysteine + H2O <=> S-Ribosyl-L-homocysteine + Adenine (R00194, EC 3.2.2.9). Catalysed by adenosylhomocysteine nucleosidase: SPs1542.
(4) S-Ribosyl-L-homocysteine => L-Homocysteine. S-Ribosyl-L-homocysteine <=> (S)-4,5-Dihydroxypentane-2,3-dione + L-Homocysteine (R01291, EC 4.4.1.21). Catalysed by S-ribosylhomocysteine lyase: SPs0478.
(5) L-Homocysteine => L-Cystathionine. Reaction R10305. No gene is listed for this step.
(6) L-Cystathionine <=> L-Cysteine. Reaction R01001. No gene is listed for this step.

Further reactions:
- 5'-Methylthioadenosine => 5-Methylthio-D-ribose. 5'-Methylthioadenosine + H2O <=> Adenine + 5-Methylthio-D-ribose (R01401, EC 3.2.2.9). Catalysed by adenosylhomocysteine nucleosidase: SPs1542.
- L-Cystathionine => L-Homocysteine. L-Cystathionine + H2O <=> L-Homocysteine + Ammonia + Pyruvate (R01286, EC 4.4.1.13). Catalysed by cysteine-S-conjugate beta-lyase: SPs0136.
- 2-Oxobutanoate <=> (S)-2-Aminobutanoate. (S)-2-Aminobutanoate + 2-Oxoglutarate <=> 2-Oxobutanoate + L-Glutamate (R10991, EC 2.6.1.42). Catalysed by branched-chain amino acid aminotransferase: SPs1227.
- L-Cysteine <=> Pyruvate. L-Cysteine + H2O <=> Hydrogen sulfide + Pyruvate + Ammonia (R00782, EC 4.4.1.13). Catalysed by cysteine-S-conjugate beta-lyase: SPs0136.
- Mercaptopyruvate => 3-Mercaptolactate. 3-Mercaptolactate + NAD+ <=> Mercaptopyruvate + NADH + H+ (R03104, EC 1.1.1.27). Catalysed by L-lactate dehydrogenase: SPs1008.
- L-Cystine => Thiocysteine. L-Cystine + H2O <=> Pyruvate + Ammonia + Thiocysteine (R02408, EC 4.4.1.13). Catalysed by cysteine-S-conjugate beta-lyase: SPs0136.
- L-Serine => Dehydroalanine. L-Serine <=> Dehydroalanine + H2O (R00590, EC 4.3.1.17). Catalysed by L-serine dehydratase: SPs1837, SPs1838.
- O-Phospho-L-serine => L-Cysteine. O-Phospho-L-serine + Hydrogen sulfide <=> L-Cysteine + Orthophosphate (R07274, EC 2.5.1.47). Catalysed by cysteine synthase: SPs0499.
- L-Methionine S-oxide => L-Methionine. L-Methionine + Thioredoxin disulfide + H2O <=> L-Methionine S-oxide + Thioredoxin (R02025, EC 1.8.4.14). Catalysed by L-methionine (R)-S-oxide reductase: SPs0821.

Modules complete in this genome:
- Cysteine biosynthesis, serine => cysteine (M00021)
